Biotin metabolism in Alcanivorax dieselolei (strain DSM 16502 / CGMCC 1.3690 / B-5)
Subsystem of Path2Models BMID000000142444, a genome-scale metabolic model of Alcanivorax dieselolei (strain DSM 16502 / CGMCC 1.3690 / B-5). It holds 17 reactions and 21 genes.
The model assigns no subsystems; reactions are grouped by the KEGG pathway of their KEGG reaction, so a group may be only a fragment of its pathway. Arrows are two-way because the pipeline did not curate directions.

- H(+) + AMP + Holo-[carboxylase] ⇌ biotinyl-5'-AMP + Apo-[carboxylase] in the intracellular. Biotinyl-5'-AMP:apo-[carboxylase] ligase (AMP-forming) (EC 6.3.4.10, 6.3.4.11, 6.3.4.15, 6.3.4.9), encoded by B5T_03812. KEGG R05145.
- H(+) + ATP + biotin ⇌ diphosphate(3-) + biotinyl-5'-AMP in the intracellular. biotin:CoA ligase (AMP-forming) (EC 6.2.1.11, 6.3.4.10, 6.3.4.11, 6.3.4.15, 6.3.4.9), encoded by B5T_03812. KEGG R01074.
- 3 H(+) + dethiobiotin(1-) + ADP + phosphate ⇌ 7,8-diaminononanoate cation + CO(2) + ATP in the intracellular. 7,8-Diaminononanoate:carbon-dioxide cyclo-ligase (EC 6.3.3.3), encoded by B5T_03953. KEGG R03182.
- H(+) + L-alanine zwitterion + pimeloyl-CoA(5-) ⇌ 8-amino-7-oxononanoic acid zwitterion + CoA + CO(2) in the intracellular. 6-Carboxyhexanoyl-CoA:L-alanine C-carboxyhexanoyltransferase (decarboxylating) (EC 2.3.1.47), encoded by B5T_03957. KEGG R03210.
- 8-amino-7-oxononanoic acid zwitterion + S-adenosyl-L-methionine ⇌ 7,8-diaminononanoate cation + S-adenosyl-4-methylthio-2-oxobutanoate in the intracellular. S-Adenosyl-L-methionine:8-amino-7-oxononanoate aminotransferase (EC 2.6.1.62), encoded by B5T_00487. KEGG R03231.
- 8-amino-7-oxononanoic acid zwitterion + CO(2) + holo-[acyl-carrier protein] ⇌ Pimelyl-[acyl-carrier protein] + L-alanine zwitterion in the intracellular. RXN-11484.c (EC 2.3.1.47), encoded by B5T_03957. KEGG R10124.
- Pimelyl-[acyl-carrier protein] + methanol ⇌ Pimelyl-[acyl-carrier protein] methyl ester + H2O in the intracellular. pimelyl-[acyl-carrier protein] methyl ester hydrolase (EC 3.1.1.85), encoded by B5T_03956. KEGG R09725.
- H(+) + NADPH + Enoylpimeloyl-[acp] methyl ester ⇌ Pimelyl-[acyl-carrier protein] methyl ester + NADP(+) in the intracellular. pimelyl-[acyl-carrier protein]-methyl-ester:NADP+ oxidoreductase (EC 1.3.1.10), encoded by B5T_02375. KEGG R10122.
- H(+) + NADPH + 3-Ketoglutaryl-[acp] methyl ester ⇌ NADP(+) + 3-Hydroxyglutaryl-[acp] methyl ester in the intracellular. 3-hydroxyglutaryl-[acp]-methyl-ester:NADP+ oxidoreductase (EC 1.1.1.100), encoded by B5T_01458 or B5T_01585 or B5T_02012 or B5T_02062 or B5T_02731 or B5T_02779 or B5T_03253 or B5T_03512 or B5T_03947 or B5T_04305. KEGG R10116.
- H2O + Enoylglutaryl-[acp] methyl ester ⇌ 3-Hydroxyglutaryl-[acp] methyl ester in the intracellular. 3-hydroxyglutaryl-[acp]-methyl-ester hydro-lyase (EC 4.2.1.59), encoded by B5T_01932. KEGG R10117.
- H(+) + NADPH + Enoylglutaryl-[acp] methyl ester ⇌ NADP(+) + Glutaryl-[acp] methyl ester in the intracellular. glutaryl-[acp]-methyl-ester:NADP+ oxidoreductase (EC 1.3.1.10), encoded by B5T_02375. KEGG R10118.
- CO(2) + holo-[acyl-carrier protein] + 3-Ketopimeloyl-[acp] methyl ester ⇌ carboxyacetyl-[acyl-carrier protein] + Glutaryl-[acp] methyl ester in the intracellular. glutaryl-[acp]-methyl-ester:malonyl-[acyl-carrier protein] C-acyltransferase (decarboxylating) (EC 2.3.1.179, 2.3.1.41), encoded by B5T_01550 or B5T_02729. KEGG R10119.
- H(+) + S-adenosyl-L-homocysteine + Malonyl-[acp] methyl ester ⇌ S-adenosyl-L-methionine + carboxyacetyl-[acyl-carrier protein] in the intracellular. S-adenosyl-L-methionine:malonyl-CoA O-methyltransferase (EC 2.1.1.197), encoded by B5T_03954. KEGG R09543.
- 2 H(+) + dethiobiotin(1-) + 2 S-adenosyl-L-methionine + 2 e(-) + a sulfur acceptor ⇌ biotin + 2 5'-deoxyadenosine + 2 L-methionine zwitterion in the intracellular. dethiobiotin:sulfur sulfurtransferase (EC 2.8.1.6), encoded by B5T_03958. KEGG R01078.
- CO(2) + holo-[acyl-carrier protein] + 3-Ketoglutaryl-[acp] methyl ester ⇌ carboxyacetyl-[acyl-carrier protein] + Malonyl-[acp] methyl ester in the intracellular. malonyl-[acyl-carrier protein]-methyl-ester:malonyl-[acyl-carrier protein] C-acyltransferase (EC 2.3.1.179, 2.3.1.41), encoded by B5T_01550 or B5T_02729. KEGG R10115.
- H(+) + NADPH + 3-Ketopimeloyl-[acp] methyl ester ⇌ NADP(+) + 3-Hydroxypimeloyl-[acp] methyl ester in the intracellular. 3-hydroxypimeloyl-[acp]-methyl-ester:NADP+ oxidoreductase (EC 1.1.1.100), encoded by B5T_01458 or B5T_01585 or B5T_02012 or B5T_02062 or B5T_02731 or B5T_02779 or B5T_03253 or B5T_03512 or B5T_03947 or B5T_04305. KEGG R10120.
- H2O + Enoylpimeloyl-[acp] methyl ester ⇌ 3-Hydroxypimeloyl-[acp] methyl ester in the intracellular. 3-hydroxypimeloyl-[acp]-methyl-ester hydro-lyase (EC 4.2.1.59), encoded by B5T_01932. KEGG R10121.

Genes: B5T_03812, B5T_03958, B5T_03953, B5T_00487, B5T_03957, B5T_03956, B5T_03954, B5T_01458, B5T_01585, B5T_02012, B5T_02062, B5T_02731, B5T_02779, B5T_03253, B5T_03512, B5T_03947, B5T_04305, B5T_01932, B5T_02375, B5T_01550, B5T_02729